One subsystem of AGORA2 Enterococcus faecalis TUSoD Ef11, a genome-scale metabolic model of Enterococcus faecalis TUSoD Ef11, version 2.01: 117 reactions and 7 genes.

1. 2-methylpropionyl-ACPmalonyl-[acyl-carrier-protein] C-acyltransferase (decarboxylating), EC 2.3.1.41
   2-methylpropionyl-ACP,isobutyryl-ACP + H+ + Malonyl-[acyl-carrier protein] → 4-methyl-3-oxo-pentanoyl-ACP + acyl carrier protein + CO2  (cytosol)
   Genes: (HMPREF0347_RS20635 or HMPREF0347_RS11710) and HMPREF0347_RS11685

2. 4-methyl-3-oxo-pentanoyl-ACPNADP+ oxidoreductase, EC 1.1.1.100
   4-methyl-3-oxo-pentanoyl-ACP + H+ + NADPH ⇌ 4-methyl-3-hydroxy-pentanoyl-ACP + NADP+  (cytosol)
   Genes: HMPREF0347_RS11705

3. 3-methylbutanoyl-ACPmalonyl-[acyl-carrier-protein] C-acyltransferase (decarboxylating), EC 2.3.1.41
   3-methylbutanoyl-ACP,isovaleryl-ACP + H+ + Malonyl-[acyl-carrier protein] → 5-methyl-3-oxo-hexanoyl-ACP + acyl carrier protein + CO2  (cytosol)
   Genes: HMPREF0347_RS11685 and (HMPREF0347_RS20635 or HMPREF0347_RS11710)

4. 5-methyl-3-oxo-hexanoyl-ACPNADP+ oxidoreductase, EC 1.1.1.100
   5-methyl-3-oxo-hexanoyl-ACP + H+ + NADPH ⇌ 5-methyl-3-hydroxy-hexanoyl-ACP + NADP+  (cytosol)
   Genes: HMPREF0347_RS11705

5. 5-methyl-3-hydroxy-hexanoyl-ACP hydro-lyase, EC 4.2.1.59
   5-methyl-3-hydroxy-hexanoyl-ACP → 5-methyl-trans-hex-2-enoyl-ACP + H2O  (cytosol)

6. 5-methyl-trans-hex-2-enoyl-ACPNAD+ oxidoreductase (A-specific), EC 1.3.1.9
   5-methyl-trans-hex-2-enoyl-ACP + H+ + NADH → 5-methyl-hexanoyl-ACP + NAD+  (cytosol)
   Genes: HMPREF0347_RS20640

7. 5-methyl-hexanoyl-ACPmalonyl-[acyl-carrier-protein] C-acyltransferase (decarboxylating), EC 2.3.1.41
   5-methyl-hexanoyl-ACP + H+ + Malonyl-[acyl-carrier protein] → 7-methyl-3-oxo-octanoyl-ACP + acyl carrier protein + CO2  (cytosol)
   Genes: (HMPREF0347_RS20635 or HMPREF0347_RS11710) and HMPREF0347_RS11685

8. 7-methyl-3-oxo-octanoyl-ACPNADP+ oxidoreductase, EC 1.1.1.100
   7-methyl-3-oxo-octanoyl-ACP + H+ + NADPH ⇌ 7-methyl-3-hydroxy-octanoyl-ACP + NADP+  (cytosol)
   Genes: HMPREF0347_RS11705

9. 7-methyl-3-hydroxy-octanoyl-ACP hydro-lyase, EC 4.2.1.59
   7-methyl-3-hydroxy-octanoyl-ACP → 7-methyl-trans-oct-2-enoyl-ACP + H2O  (cytosol)

10. 7-methyl-trans-oct-2-enoyl-ACPNAD+ oxidoreductase (A-specific), EC 1.3.1.9
   7-methyl-trans-oct-2-enoyl-ACP + H+ + NADH → 7-methyl-octanoyl-ACP + NAD+  (cytosol)
   Genes: HMPREF0347_RS20640

11. 7-methyl-octanoyl-ACPmalonyl-[acyl-carrier-protein] C-acyltransferase (decarboxylating), EC 2.3.1.41
   7-methyl-octanoyl-ACP + H+ + Malonyl-[acyl-carrier protein] → 9-methyl-3-oxo-decanoyl-ACP + acyl carrier protein + CO2  (cytosol)
   Genes: (HMPREF0347_RS20635 or HMPREF0347_RS11710) and HMPREF0347_RS11685

12. 9-methyl-3-oxo-decanoyl-ACPNADP+ oxidoreductase, EC 1.1.1.100
   9-methyl-3-oxo-decanoyl-ACP + H+ + NADPH ⇌ 9-methyl-3-hydroxy-decanoyl-ACP + NADP+  (cytosol)
   Genes: HMPREF0347_RS11705

13. 9-methyl-3-hydroxy-decanoyl-ACP hydro-lyase, EC 4.2.1.59
   9-methyl-3-hydroxy-decanoyl-ACP → 9-methyl-trans-dec-2-enoyl-ACP + H2O  (cytosol)

14. 9-methyl-trans-dec-2-enoyl-ACPNAD+ oxidoreductase (A-specific), EC 1.3.1.9
   9-methyl-trans-dec-2-enoyl-ACP + H+ + NADH → 9-methyl-decanoyl-ACP + NAD+  (cytosol)
   Genes: HMPREF0347_RS20640

15. 9-methyl-decanoyl-ACPmalonyl-[acyl-carrier-protein] C-acyltransferase (decarboxylating), EC 2.3.1.41
   9-methyl-decanoyl-ACP + H+ + Malonyl-[acyl-carrier protein] → 11-methyl-3-oxo-dodecanoyl-ACP + acyl carrier protein + CO2  (cytosol)
   Genes: HMPREF0347_RS11685 and (HMPREF0347_RS20635 or HMPREF0347_RS11710)

16. 11-methyl-3-oxo-dodecanoyl-ACPNADP+ oxidoreductase, EC 1.1.1.100
   11-methyl-3-oxo-dodecanoyl-ACP + H+ + NADPH ⇌ 11-methyl-3-hydroxy-dodecanoyl-ACP + NADP+  (cytosol)
   Genes: HMPREF0347_RS11705

17. 11-methyl-3-hydroxy-dodecanoyl-ACP hydro-lyase, EC 4.2.1.59
   11-methyl-3-hydroxy-dodecanoyl-ACP → 11-methyl-trans-dodec-2-enoyl-ACP + H2O  (cytosol)

18. 11-methyl-trans-dodec-2-enoyl-ACPNAD+ oxidoreductase (A-specific), EC 1.3.1.9
   11-methyl-trans-dodec-2-enoyl-ACP + H+ + NADH → 11-methyl-dodecanoyl-ACP + NAD+  (cytosol)
   Genes: HMPREF0347_RS20640

19. 11-methyl-dodecanoyl-ACPmalonyl-[acyl-carrier-protein] C-acyltransferase (decarboxylating), EC 2.3.1.41
   11-methyl-dodecanoyl-ACP + H+ + Malonyl-[acyl-carrier protein] → 13-methyl-3-oxo-tetra-decanoyl-ACP + acyl carrier protein + CO2  (cytosol)
   Genes: HMPREF0347_RS11685 and (HMPREF0347_RS11710 or HMPREF0347_RS20635)

20. 13-methyl-3-oxo-tetra-decanoyl-ACPNADP+ oxidoreductase, EC 1.1.1.100
   13-methyl-3-oxo-tetra-decanoyl-ACP + H+ + NADPH ⇌ 13-methyl-3-hydroxy-tetra-decanoyl-ACP + NADP+  (cytosol)
   Genes: HMPREF0347_RS11705

21. 13-methyl-3-hydroxy-tetra-decanoyl-ACP hydro-lyase, EC 4.2.1.59
   13-methyl-3-hydroxy-tetra-decanoyl-ACP → 13-methyl-trans-tetra-dec-2-enoyl-ACP + H2O  (cytosol)

22. 13-methyl-trans-tetra-dec-2-enoyl-ACPNAD+ oxidoreductase (A-specific), EC 1.3.1.9
   13-methyl-trans-tetra-dec-2-enoyl-ACP + H+ + NADH → 13-methyl-tetra-decanoyl-ACP + NAD+  (cytosol)
   Genes: HMPREF0347_RS20640

23. 13-methyl-tetra-decanoyl-ACPmalonyl-[acyl-carrier-protein] C-acyltransferase (decarboxylating), EC 2.3.1.41
   13-methyl-tetra-decanoyl-ACP + H+ + Malonyl-[acyl-carrier protein] → 15-methyl-3-oxo-hexa-decanoyl-ACP + acyl carrier protein + CO2  (cytosol)
   Genes: HMPREF0347_RS11685 and (HMPREF0347_RS11710 or HMPREF0347_RS20635)

24. 15-methyl-3-oxo-hexa-decanoyl-ACPNADP+ oxidoreductase, EC 1.1.1.100
   15-methyl-3-oxo-hexa-decanoyl-ACP + H+ + NADPH ⇌ 15-methyl-3-hydroxy-hexa-decanoyl-ACP + NADP+  (cytosol)
   Genes: HMPREF0347_RS11705

25. 15-methyl-3-hydroxy-hexa-decanoyl-ACP hydro-lyase, EC 4.2.1.59
   15-methyl-3-hydroxy-hexa-decanoyl-ACP → 15-methyl-trans-hexa-dec-2-enoyl-ACP + H2O  (cytosol)

26. 15-methyl-trans-hexa-dec-2-enoyl-ACPNAD+ oxidoreductase (A-specific), EC 1.3.1.9
   15-methyl-trans-hexa-dec-2-enoyl-ACP + H+ + NADH → 15-methyl-hexa-decanoyl-ACP + NAD+  (cytosol)
   Genes: HMPREF0347_RS20640

27. 4-methyl-3-oxo-hexanoyl-ACPmalonyl-[acyl-carrier-protein] C-acyltransferase (decarboxylating), EC 2.3.1.41
   2-methylbutanoyl-ACP,2-methylbutyryl-ACP + H+ + Malonyl-[acyl-carrier protein] → 4-methyl-3-oxo-hexanoyl-ACP + acyl carrier protein + CO2  (cytosol)
   Genes: (HMPREF0347_RS20635 or HMPREF0347_RS11710) and HMPREF0347_RS11685

28. 4-methyl-3-oxo-hexanoyl-ACPNADP+ oxidoreductase, EC 1.1.1.100
   4-methyl-3-oxo-hexanoyl-ACP + H+ + NADPH ⇌ 4-methyl-3-hydroxy-hexanoyl-ACP + NADP+  (cytosol)
   Genes: HMPREF0347_RS11705

29. 4-methyl-3-hydroxy-hexanoyl-ACP hydro-lyase, EC 4.2.1.59
   4-methyl-3-hydroxy-hexanoyl-ACP → 4-methyl-trans-hex-2-enoyl-ACP + H2O  (cytosol)

30. 4-methyl-trans-hex-2-enoyl-ACPNAD+ oxidoreductase (A-specific), EC 1.3.1.9
   4-methyl-trans-hex-2-enoyl-ACP + H+ + NADH → 4-methyl-hexanoyl-ACP + NAD+  (cytosol)
   Genes: HMPREF0347_RS20640

31. 4-methyl-hexanoyl-ACPmalonyl-[acyl-carrier-protein] C-acyltransferase (decarboxylating), EC 2.3.1.41
   4-methyl-hexanoyl-ACP + H+ + Malonyl-[acyl-carrier protein] → 6-methyl-3-oxo-octanoyl-ACP + acyl carrier protein + CO2  (cytosol)
   Genes: (HMPREF0347_RS20635 or HMPREF0347_RS11710) and HMPREF0347_RS11685

32. 6-methyl-3-oxo-octanoyl-ACPNADP+ oxidoreductase, EC 1.1.1.100
   6-methyl-3-oxo-octanoyl-ACP + H+ + NADPH ⇌ 6-methyl-3-hydroxy-octanoyl-ACP + NADP+  (cytosol)
   Genes: HMPREF0347_RS11705

33. 6-methyl-3-hydroxy-octanoyl-ACP hydro-lyase, EC 4.2.1.59
   6-methyl-3-hydroxy-octanoyl-ACP → 6-methyl-trans-oct-2-enoyl-ACP + H2O  (cytosol)

34. 6-methyl-trans-oct-2-enoyl-ACPNAD+ oxidoreductase (A-specific), EC 1.3.1.9
   6-methyl-trans-oct-2-enoyl-ACP + H+ + NADH → 6-methyl-octanoyl-ACP + NAD+  (cytosol)
   Genes: HMPREF0347_RS20640

35. 6-methyl-octanoyl-ACPmalonyl-[acyl-carrier-protein] C-acyltransferase (decarboxylating), EC 2.3.1.41
   6-methyl-octanoyl-ACP + H+ + Malonyl-[acyl-carrier protein] → 8-methyl-3-oxo-decanoyl-ACP + acyl carrier protein + CO2  (cytosol)
   Genes: (HMPREF0347_RS20635 or HMPREF0347_RS11710) and HMPREF0347_RS11685

36. 8-methyl-3-oxo-decanoyl-ACPNADP+ oxidoreductase, EC 1.1.1.100
   8-methyl-3-oxo-decanoyl-ACP + H+ + NADPH ⇌ 8-methyl-3-hydroxy-decanoyl-ACP + NADP+  (cytosol)
   Genes: HMPREF0347_RS11705

37. 8-methyl-3-hydroxy-decanoyl-ACP hydro-lyase, EC 4.2.1.59
   8-methyl-3-hydroxy-decanoyl-ACP → 8-methyl-trans-dec-2-enoyl-ACP + H2O  (cytosol)

38. 8-methyl-trans-dec-2-enoyl-ACPNAD+ oxidoreductase (A-specific), EC 1.3.1.9
   8-methyl-trans-dec-2-enoyl-ACP + H+ + NADH → 8-methyl-decanoyl-ACP + NAD+  (cytosol)
   Genes: HMPREF0347_RS20640

39. 8-methyl-decanoyl-ACPmalonyl-[acyl-carrier-protein] C-acyltransferase (decarboxylating), EC 2.3.1.41
   8-methyl-decanoyl-ACP + H+ + Malonyl-[acyl-carrier protein] → 10-methyl-3-oxo-dodecanoyl-ACP + acyl carrier protein + CO2  (cytosol)
   Genes: (HMPREF0347_RS20635 or HMPREF0347_RS11710) and HMPREF0347_RS11685

40. 10-methyl-3-oxo-dodecanoyl-ACPNADP+ oxidoreductase, EC 1.1.1.100
   10-methyl-3-oxo-dodecanoyl-ACP + H+ + NADPH ⇌ 10-methyl-3-hydroxy-dodecanoyl-ACP + NADP+  (cytosol)
   Genes: HMPREF0347_RS11705

41. 10-methyl-3-hydroxy-dodecanoyl-ACP hydro-lyase, EC 4.2.1.59
   10-methyl-3-hydroxy-dodecanoyl-ACP → 10-methyl-trans-dodec-2-enoyl-ACP + H2O  (cytosol)

42. 10-methyl-trans-dodec-2-enoyl-ACPNAD+ oxidoreductase (A-specific), EC 1.3.1.9
   10-methyl-trans-dodec-2-enoyl-ACP + H+ + NADH → 10-methyl-dodecanoyl-ACP + NAD+  (cytosol)
   Genes: HMPREF0347_RS20640

43. 10-methyl-dodecanoyl-ACPmalonyl-[acyl-carrier-protein] C-acyltransferase (decarboxylating), EC 2.3.1.41
   10-methyl-dodecanoyl-ACP + H+ + Malonyl-[acyl-carrier protein] → 12-methyl-3-oxo-tetra-decanoyl-ACP + acyl carrier protein + CO2  (cytosol)
   Genes: HMPREF0347_RS11685 and (HMPREF0347_RS20635 or HMPREF0347_RS11710)

44. 12-methyl-3-oxo-tetra-decanoyl-ACPNADP+ oxidoreductase, EC 1.1.1.100
   12-methyl-3-oxo-tetra-decanoyl-ACP + H+ + NADPH ⇌ 12-methyl-3-hydroxy-tetra-decanoyl-ACP + NADP+  (cytosol)
   Genes: HMPREF0347_RS11705

45. 12-methyl-3-hydroxy-tetra-decanoyl-ACP hydro-lyase, EC 4.2.1.59
   12-methyl-3-hydroxy-tetra-decanoyl-ACP → 12-methyl-trans-tetra-dec-2-enoyl-ACP + H2O  (cytosol)

46. 12-methyl-trans-tetra-dec-2-enoyl-ACPNAD+ oxidoreductase (A-specific), EC 1.3.1.9
   12-methyl-trans-tetra-dec-2-enoyl-ACP + H+ + NADH → 12-methyl-tetra-decanoyl-ACP + NAD+  (cytosol)
   Genes: HMPREF0347_RS20640

47. 12-methyl-tetra-decanoyl-ACPmalonyl-[acyl-carrier-protein] C-acyltransferase (decarboxylating), EC 2.3.1.41
   12-methyl-tetra-decanoyl-ACP + H+ + Malonyl-[acyl-carrier protein] → 14-methyl-3-oxo-hexa-decanoyl-ACP + acyl carrier protein + CO2  (cytosol)
   Genes: (HMPREF0347_RS20635 or HMPREF0347_RS11710) and HMPREF0347_RS11685

48. 14-methyl-3-oxo-hexa-decanoyl-ACPNADP+ oxidoreductase, EC 1.1.1.100
   14-methyl-3-oxo-hexa-decanoyl-ACP + H+ + NADPH ⇌ 14-methyl-3-hydroxy-hexa-decanoyl-ACP + NADP+  (cytosol)
   Genes: HMPREF0347_RS11705

49. 14-methyl-3-hydroxy-hexa-decanoyl-ACP hydro-lyase, EC 4.2.1.59
   14-methyl-3-hydroxy-hexa-decanoyl-ACP → 14-methyl-trans-hexa-dec-2-enoyl-ACP + H2O  (cytosol)

50. 14-methyl-trans-hexa-dec-2-enoyl-ACPNAD+ oxidoreductase (A-specific), EC 1.3.1.9
   14-methyl-trans-hexa-dec-2-enoyl-ACP + H+ + NADH → 14-methyl-hexa-decanoyl-ACP + NAD+  (cytosol)
   Genes: HMPREF0347_RS20640

51. 10-methyl-trans-undec-2-enoyl-ACPNAD+ oxidoreductase (A-specific), EC 1.3.1.9
   10-methyl-trans-undec-2-enoyl-ACP + H+ + NADH → 10-methyl-undecanoyl-ACP + NAD+  (cytosol)
   Genes: HMPREF0347_RS20640

52. 10-methyl-undecanoyl-ACPmalonyl-[acyl-carrier-protein] C-acyltransferase (decarboxylating), EC 2.3.1.41
   10-methyl-undecanoyl-ACP + H+ + Malonyl-[acyl-carrier protein] → 12-methyl-3-oxo-tridecanoyl-ACP + acyl carrier protein + CO2  (cytosol)
   Genes: HMPREF0347_RS11685 and (HMPREF0347_RS11710 or HMPREF0347_RS20635)

53. 12-methyl-3-oxo-tridecanoyl-ACPNADP+ oxidoreductase, EC 1.1.1.100
   12-methyl-3-oxo-tridecanoyl-ACP + H+ + NADPH ⇌ 12-methyl-3-hydroxy-tridecanoyl-ACP + NADP+  (cytosol)
   Genes: HMPREF0347_RS11705

54. 12-methyl-trans-tridec-2-enoyl-ACPNAD+ oxidoreductase (A-specific), EC 1.3.1.9
   12-methyl-trans-tridec-2-enoyl-ACP + H+ + NADH → 12-methyl-tridecanoyl-ACP + NAD+  (cytosol)
   Genes: HMPREF0347_RS20640

55. 12-methyl-tridecanoyl-ACPmalonyl-[acyl-carrier-protein] C-acyltransferase (decarboxylating), EC 2.3.1.41
   12-methyl-tridecanoyl-ACP + H+ + Malonyl-[acyl-carrier protein] → 14-methyl-3-oxo-pentadecanoyl-ACP + acyl carrier protein + CO2  (cytosol)
   Genes: HMPREF0347_RS11685 and (HMPREF0347_RS20635 or HMPREF0347_RS11710)

56. 14-methyl-3-oxo-pentadecanoyl-ACPNADP+ oxidoreductase, EC 1.1.1.100
   14-methyl-3-oxo-pentadecanoyl-ACP + H+ + NADPH ⇌ 14-methyl-3-hydroxy-pentadecanoyl-ACP + NADP+  (cytosol)
   Genes: HMPREF0347_RS11705

57. 14-methyl-trans-pentadec-2-enoyl-ACPNAD+ oxidoreductase (A-specific), EC 1.3.1.9
   14-methyl-trans-pentadec-2-enoyl-ACP + H+ + NADH → 14-methyl-pentadecanoyl-ACP + NAD+  (cytosol)
   Genes: HMPREF0347_RS20640

58. 4-methyl-trans-pent-2-enoyl-ACPNAD+ oxidoreductase (A-specific), EC 1.3.1.9
   4-methyl-trans-pent-2-enoyl-ACP + H+ + NADH → 4-methyl-pentanoyl-ACP + NAD+  (cytosol)
   Genes: HMPREF0347_RS20640

59. 4-methyl-pentanoyl-ACPmalonyl-[acyl-carrier-protein] C-acyltransferase (decarboxylating), EC 2.3.1.41
   4-methyl-pentanoyl-ACP + H+ + Malonyl-[acyl-carrier protein] → 6-methyl-3-oxo-heptanoyl-ACP + acyl carrier protein + CO2  (cytosol)
   Genes: HMPREF0347_RS11685 and (HMPREF0347_RS11710 or HMPREF0347_RS20635)

60. 6-methyl-3-oxo-heptanoyl-ACPNADP+ oxidoreductase, EC 1.1.1.100
   6-methyl-3-oxo-heptanoyl-ACP + H+ + NADPH ⇌ 6-methyl-3-hydroxy-heptanoyl-ACP + NADP+  (cytosol)
   Genes: HMPREF0347_RS11705

61. 6-methyl-trans-hept-2-enoyl-ACPNAD+ oxidoreductase (A-specific), EC 1.3.1.9
   6-methyl-trans-hept-2-enoyl-ACP + H+ + NADH → 6-methyl-heptanoyl-ACP + NAD+  (cytosol)
   Genes: HMPREF0347_RS20640

62. 6-methyl-heptanoyl-ACPmalonyl-[acyl-carrier-protein] C-acyltransferase (decarboxylating), EC 2.3.1.41
   6-methyl-heptanoyl-ACP + H+ + Malonyl-[acyl-carrier protein] → 8-methyl-3-oxo-nonanoyl-ACP + acyl carrier protein + CO2  (cytosol)
   Genes: (HMPREF0347_RS11710 or HMPREF0347_RS20635) and HMPREF0347_RS11685

63. 8-methyl-3-oxo-nonanoyl-ACPNADP+ oxidoreductase, EC 1.1.1.100
   8-methyl-3-oxo-nonanoyl-ACP + H+ + NADPH ⇌ 8-methyl-3-hydroxy-nonanoyl-ACP + NADP+  (cytosol)
   Genes: HMPREF0347_RS11705

64. 8-methyl-trans-non-2-enoyl-ACPNAD+ oxidoreductase (A-specific), EC 1.3.1.9
   8-methyl-trans-non-2-enoyl-ACP + H+ + NADH → 8-methyl-nonanoyl-ACP + NAD+  (cytosol)
   Genes: HMPREF0347_RS20640

65. 8-methyl-nonanoyl-ACPmalonyl-[acyl-carrier-protein] C-acyltransferase (decarboxylating), EC 2.3.1.41
   8-methyl-nonanoyl-ACP + H+ + Malonyl-[acyl-carrier protein] → 10-methyl-3-oxo-undecanoyl-ACP + acyl carrier protein + CO2  (cytosol)
   Genes: HMPREF0347_RS11685 and (HMPREF0347_RS20635 or HMPREF0347_RS11710)

66. 10-methyl-3-oxo-undecanoyl-ACPNADP+ oxidoreductase, EC 1.1.1.100
   10-methyl-3-oxo-undecanoyl-ACP + H+ + NADPH ⇌ 10-methyl-3-hydroxy-undecanoyl-ACP + NADP+  (cytosol)
   Genes: HMPREF0347_RS11705

67. 3-hydroxyacyl-CoA dehydratase (3-hydroxybutanoyl-CoA), EC 4.2.1.17
   (S)-3-hydroxybutanoyl-CoA(4-) ⇌ crotonoyl-CoA(4-) + H2O  (cytosol)
   Genes: WP_002357164.1

68. 3-hydroxyacyl-CoA dehydratase (3-hydroxyisobutyryl-CoA), EC 4.2.1.17
   2-Methylprop-2-enoyl-CoA + H2O → (S)-3-Hydroxyisobutyryl-CoA  (cytosol)
   Genes: WP_002357164.1

69. 3-hydroxyacyl-CoA dehydratase (3-hydroxyoctanoyl-CoA), EC 4.2.1.17
   (S)-3-Hydroxyoctanoyl-CoA ⇌ H2O + trans-Oct-2-enoyl-CoA  (cytosol)
   Genes: WP_002357164.1

70. 3-hydroxyacyl-CoA dehydratase (3-hydroxydecanoyl-CoA), EC 4.2.1.17
   (S)-3-Hydroxydecanoyl-CoA ⇌ trans-Dec-2-enoyl-CoA + H2O  (cytosol)
   Genes: WP_002357164.1

71. 3-hydroxyacyl-CoA dehydratase (3-hydroxydodecanoyl-CoA), EC 4.2.1.17
   (S)-3-Hydroxydodecanoyl-CoA ⇌ trans-Dodec-2-enoyl-CoA + H2O  (cytosol)
   Genes: WP_002357164.1

72. 3-hydroxyacyl-CoA dehydratase (3-hydroxytetradecanoyl-CoA), EC 4.2.1.17
   (S)-3-Hydroxytetradecanoyl-CoA ⇌ H2O + trans-Tetradec-2-enoyl-CoA  (cytosol)
   Genes: WP_002357164.1

73. 3-hydroxyacyl-CoA dehydratase (3-hydroxyhexadecanoyl-CoA), EC 4.2.1.17
   (S)-3-Hydroxyhexadecanoyl-CoA ⇌ H2O + trans-Hexadec-2-enoyl-CoA  (cytosol)
   Genes: WP_002357164.1

74. 2-Methylprop-2-enoyl-CoA (2-Methylbut-2-enoyl-CoA), EC 4.2.1.17
   2-methylcrotonoyl-CoA(4-) + H2O ⇌ (2S,3S)-3-hydroxy-2-methylbutanoyl-CoA(4-)  (cytosol)
   Genes: WP_002357164.1

75. Fatty-Acid- Coenzyme A Ligase (Tetradecanoate), EC 6.2.1.3
   ATP + CoA + tetradecanoate (n-C14:0) → AMP + Diphosphate + Tetradecanoyl-CoA (n-C14:0CoA)  (cytosol)
   Genes: HMPREF0347_RS20105

76. C160 Fatty Acid Activation, EC 6.2.1.3
   ATP + CoA + Hexadecanoate (n-C16:0) → AMP + Palmitoyl-CoA (n-C16:0CoA) + Diphosphate  (cytosol)
   Genes: HMPREF0347_RS20105

77. Fatty-Acid- Coenzyme A Ligase (Hexadecenoate)
   ATP + CoA + Hexadecenoate (n-C16:1) ⇌ AMP + Hexadecenoyl-CoA (n-C16:1CoA) + Diphosphate  (cytosol)
   Genes: HMPREF0347_RS20105

78. C180 Fatty Acid Activation, EC 6.2.1.3
   ATP + CoA + octadecanoate (n-C18:0) → AMP + Diphosphate + Stearoyl-CoA (n-C18:0CoA)  (cytosol)
   Genes: HMPREF0347_RS20105

79. C181 Fatty Acid Activation, EC 6.2.1.3
   ATP + CoA + octadecenoate (n-C18:1) → AMP + Octadecenoyl-CoA (n-C18:1CoA) + Diphosphate  (cytosol)
   Genes: HMPREF0347_RS20105

80. fatty-acid--CoA ligase (ANTEISO15), EC 6.2.1.3
   ATP + CoA + Fatty acid (Anteiso-C15:0) ⇌ fa4coa,Anteiso-C15:0 CoA Anteisopentadecanoyl-CoA + AMP + Diphosphate  (cytosol)
   Genes: HMPREF0347_RS20105

81. fatty-acid--CoA ligase (ANTEISO17), EC 6.2.1.3
   ATP + CoA + Fatty acid (Anteiso-C17:0) ⇌ fa12coa,Anteiso-C17:0 CoA Anteisoheptadecanoyl-CoA + AMP + Diphosphate  (cytosol)
   Genes: HMPREF0347_RS20105

82. fatty-acid--CoA ligase (ISO14), EC 6.2.1.3
   ATP + CoA + Fatty acid (Iso-C14:0) ⇌ AMP + fa1coa,Iso-C14:0 CoA Isotetradecanoyl-CoA + Diphosphate  (cytosol)
   Genes: HMPREF0347_RS20105

83. fatty-acid--CoA ligase (ISO15), EC 6.2.1.3
   ATP + CoA + Fatty acid (Iso-C15:0) ⇌ AMP + fa3coa,Iso-C15:0 CoA Isopentadecanoyl-CoA + Diphosphate  (cytosol)
   Genes: HMPREF0347_RS20105

84. fatty-acid--CoA ligase (ISO16), EC 6.2.1.3
   ATP + CoA + Fatty acid (iso-C16:0) ⇌ AMP + fa6coa,Iso-C16:0 CoA Isohexadecanoyl-CoA + Diphosphate  (cytosol)
   Genes: HMPREF0347_RS20105

85. fatty-acid--CoA ligase (ISO17), EC 6.2.1.3
   ATP + CoA + Fatty acid (Iso-C17:0) ⇌ AMP + fa11coa, Iso-C17:0 CoA Isoheptadecanoyl-CoA + Diphosphate  (cytosol)
   Genes: HMPREF0347_RS20105

86. beta-ketoacyl-ACP synthase, EC 2.3.1.41
   Acetyl-ACP + H+ + Malonyl-[acyl-carrier protein] → acyl carrier protein + Acetoacetyl-ACP + CO2  (cytosol)
   Genes: HMPREF0347_RS11685 and (HMPREF0347_RS20635 or HMPREF0347_RS11710)

87. 3-oxoacyl-[acyl-carrier-protein] reductase (n-C4:0), EC 1.1.1.100
   Acetoacetyl-ACP + H+ + NADPH ⇌ (3R)-3-Hydroxyacyl-[acyl-carrier protein] + NADP+  (cytosol)
   Genes: HMPREF0347_RS11705

88. 3-hydroxyacyl-[acyl-carrier-protein] dehydratase (n-C4:0), EC 4.2.1.59
   (3R)-3-Hydroxyacyl-[acyl-carrier protein] → But-2-enoyl-[acyl-carrier protein] + H2O  (cytosol)

89. enoyl-[acyl-carrier-protein] reductase (NADH) (n-C4:0), EC 1.3.1.9
   But-2-enoyl-[acyl-carrier protein] + H+ + NADH → Butyryl-ACP (n-C4:0ACP) + NAD+  (cytosol)
   Genes: HMPREF0347_RS20640

90. 3-oxoacyl-[acyl-carrier-protein] synthase (n-C6:0), EC 2.3.1.41
   Butyryl-ACP (n-C4:0ACP) + H+ + Malonyl-[acyl-carrier protein] → 3-Oxohexanoyl-[acyl-carrier protein] + acyl carrier protein + CO2  (cytosol)
   Genes: (HMPREF0347_RS20635 or HMPREF0347_RS11710) and HMPREF0347_RS11685

91. 3-oxoacyl-[acyl-carrier-protein] reductase (n-C6:0), EC 1.1.1.100
   3-Oxohexanoyl-[acyl-carrier protein] + H+ + NADPH ⇌ (R)-3-Hydroxyhexanoyl-[acyl-carrier protein] + NADP+  (cytosol)
   Genes: HMPREF0347_RS11705

92. 3-hydroxyacyl-[acyl-carrier-protein] dehydratase (n-C6:0), EC 4.2.1.59
   (R)-3-Hydroxyhexanoyl-[acyl-carrier protein] → H2O + trans-Hex-2-enoyl-[acyl-carrier protein]  (cytosol)

93. enoyl-[acyl-carrier-protein] reductase (NADH) (n-C6:0), EC 1.3.1.9
   H+ + NADH + trans-Hex-2-enoyl-[acyl-carrier protein] → Hexanoyl-ACP (n-C6:0ACP) + NAD+  (cytosol)
   Genes: HMPREF0347_RS20640

94. 3-oxoacyl-[acyl-carrier-protein] synthase (n-C8:0), EC 2.3.1.41
   H+ + Hexanoyl-ACP (n-C6:0ACP) + Malonyl-[acyl-carrier protein] → 3-Oxooctanoyl-[acyl-carrier protein] + acyl carrier protein + CO2  (cytosol)
   Genes: (HMPREF0347_RS11710 or HMPREF0347_RS20635) and HMPREF0347_RS11685

95. 3-oxoacyl-[acyl-carrier-protein] reductase (n-C8:0), EC 1.1.1.100
   3-Oxooctanoyl-[acyl-carrier protein] + H+ + NADPH ⇌ (R)-3-Hydroxyoctanoyl-[acyl-carrier protein] + NADP+  (cytosol)
   Genes: HMPREF0347_RS11705

96. 3-hydroxyacyl-[acyl-carrier-protein] dehydratase (n-C8:0), EC 4.2.1.59
   (R)-3-Hydroxyoctanoyl-[acyl-carrier protein] → H2O + trans-Oct-2-enoyl-[acyl-carrier protein]  (cytosol)

97. enoyl-[acyl-carrier-protein] reductase (NADH) (n-C8:0), EC 1.3.1.9
   H+ + NADH + trans-Oct-2-enoyl-[acyl-carrier protein] → NAD+ + Octanoyl-ACP (n-C8:0ACP)  (cytosol)
   Genes: HMPREF0347_RS20640

98. 3-oxoacyl-[acyl-carrier-protein] synthase (n-C10:0), EC 2.3.1.41
   H+ + Malonyl-[acyl-carrier protein] + Octanoyl-ACP (n-C8:0ACP) → 3-Oxodecanoyl-[acyl-carrier protein] + acyl carrier protein + CO2  (cytosol)
   Genes: (HMPREF0347_RS11710 or HMPREF0347_RS20635) and HMPREF0347_RS11685

99. 3-oxoacyl-[acyl-carrier-protein] reductase (n-C10:0), EC 1.1.1.100
   3-Oxodecanoyl-[acyl-carrier protein] + H+ + NADPH ⇌ (R)-3-Hydroxydecanoyl-[acyl-carrier protein] + NADP+  (cytosol)
   Genes: HMPREF0347_RS11705

100. 3-hydroxyacyl-[acyl-carrier-protein] dehydratase (n-C10:0), EC 4.2.1.59
   (R)-3-Hydroxydecanoyl-[acyl-carrier protein] → H2O + trans-Dec-2-enoyl-[acyl-carrier protein]  (cytosol)

101. enoyl-[acyl-carrier-protein] reductase (NADH) (n-C10:0), EC 1.3.1.9
   H+ + NADH + trans-Dec-2-enoyl-[acyl-carrier protein] → Decanoyl-ACP (n-C10:0ACP) + NAD+  (cytosol)
   Genes: HMPREF0347_RS20640

102. 3-oxoacyl-[acyl-carrier-protein] synthase (n-C12:0), EC 2.3.1.41
   Decanoyl-ACP (n-C10:0ACP) + H+ + Malonyl-[acyl-carrier protein] → 3-Oxododecanoyl-[acyl-carrier protein] + acyl carrier protein + CO2  (cytosol)
   Genes: (HMPREF0347_RS11710 or HMPREF0347_RS20635) and HMPREF0347_RS11685

103. 3-oxoacyl-[acyl-carrier-protein] reductase (n-C12:0), EC 1.1.1.100
   3-Oxododecanoyl-[acyl-carrier protein] + H+ + NADPH ⇌ (R)-3-Hydroxydodecanoyl-[acyl-carrier protein] + NADP+  (cytosol)
   Genes: HMPREF0347_RS11705

104. 3-hydroxyacyl-[acyl-carrier-protein] dehydratase (n-C12:0), EC 4.2.1.59
   (R)-3-Hydroxydodecanoyl-[acyl-carrier protein] → H2O + trans-Dodec-2-enoyl-[acyl-carrier protein]  (cytosol)

105. enoyl-[acyl-carrier-protein] reductase (NADH) (n-C12:0), EC 1.3.1.9
   H+ + NADH + trans-Dodec-2-enoyl-[acyl-carrier protein] → Dodecanoyl-ACP (n-C12:0ACP) + NAD+  (cytosol)
   Genes: HMPREF0347_RS20640

106. 3-oxoacyl-[acyl-carrier-protein] synthase (n-C14:0), EC 2.3.1.41
   Dodecanoyl-ACP (n-C12:0ACP) + H+ + Malonyl-[acyl-carrier protein] → 3-Oxotetradecanoyl-[acyl-carrier protein] + acyl carrier protein + CO2  (cytosol)
   Genes: (HMPREF0347_RS11710 or HMPREF0347_RS20635) and HMPREF0347_RS11685

107. 3-oxoacyl-[acyl-carrier-protein] reductase (n-C14:0), EC 1.1.1.100
   3-Oxotetradecanoyl-[acyl-carrier protein] + H+ + NADPH ⇌ (R)-3-Hydroxytetradecanoyl-[acyl-carrier protein] + NADP+  (cytosol)
   Genes: HMPREF0347_RS11705

108. 3-hydroxyacyl-[acyl-carrier-protein] dehydratase (n-C14:0), EC 4.2.1.59
   (R)-3-Hydroxytetradecanoyl-[acyl-carrier protein] → H2O + trans-Tetradec-2-enoyl-[acyl-carrier protein]  (cytosol)

109. enoyl-[acyl-carrier-protein] reductase (NADH) (n-C14:0), EC 1.3.1.9
   H+ + NADH + trans-Tetradec-2-enoyl-[acyl-carrier protein] → Myristoyl-ACP (n-C14:0ACP) + NAD+  (cytosol)
   Genes: HMPREF0347_RS20640

110. 3-oxoacyl-[acyl-carrier-protein] synthase (n-C16:0), EC 2.3.1.41
   H+ + Malonyl-[acyl-carrier protein] + Myristoyl-ACP (n-C14:0ACP) → 3-Oxohexadecanoyl-[acyl-carrier protein] + acyl carrier protein + CO2  (cytosol)
   Genes: HMPREF0347_RS11685 and (HMPREF0347_RS11710 or HMPREF0347_RS20635)

111. 3-oxoacyl-[acyl-carrier-protein] reductase (n-C16:0), EC 1.1.1.100
   3-Oxohexadecanoyl-[acyl-carrier protein] + H+ + NADPH ⇌ R-3-hydroxypalmitoyl-[acyl-carrier protein] + NADP+  (cytosol)
   Genes: HMPREF0347_RS11705

112. 3-hydroxyacyl-[acyl-carrier-protein] dehydratase (n-C16:0), EC 4.2.1.59
   R-3-hydroxypalmitoyl-[acyl-carrier protein] → H2O + trans-Hexadec-2-enoyl-[acyl-carrier protein]  (cytosol)

113. enoyl-[acyl-carrier-protein] reductase (NADH) (n-C16:0), EC 1.3.1.9
   H+ + NADH + trans-Hexadec-2-enoyl-[acyl-carrier protein] → NAD+ + Palmitoyl-ACP (n-C16:0ACP)  (cytosol)
   Genes: HMPREF0347_RS20640

114. 3-oxoacyl-[acyl-carrier-protein] synthase (n-C18:0), EC 2.3.1.41
   H+ + Malonyl-[acyl-carrier protein] + Palmitoyl-ACP (n-C16:0ACP) → 3-Oxooctadecanoyl-[acyl-carrier protein] + acyl carrier protein + CO2  (cytosol)
   Genes: (HMPREF0347_RS11710 or HMPREF0347_RS20635) and HMPREF0347_RS11685

115. 3-oxoacyl-[acyl-carrier-protein] reductase (n-C18:0), EC 1.1.1.100
   3-Oxooctadecanoyl-[acyl-carrier protein] + H+ + NADPH ⇌ (R)-3-Hydroxyoctadecanoyl-[acyl-carrier protein] + NADP+  (cytosol)
   Genes: HMPREF0347_RS11705

116. 3-hydroxyacyl-[acyl-carrier-protein] dehydratase (n-C18:0), EC 4.2.1.59
   (R)-3-Hydroxyoctadecanoyl-[acyl-carrier protein] → H2O + trans-octadec-2-enoyl-[acyl-carrier protein]  (cytosol)

117. enoyl-[acyl-carrier-protein] reductase (NADH) (n-C18:0), EC 1.3.1.9
   H+ + NADH + trans-octadec-2-enoyl-[acyl-carrier protein] → NAD+ + Octadecanoyl-ACP (n-C18:0ACP)  (cytosol)
   Genes: HMPREF0347_RS20640

Subsystem: Fatty acid synthesis